One subsystem of AGORA 1.03 Clostridium hathewayi DSM 13479, a genome-scale metabolic model of Clostridium hathewayi DSM 13479: 9 reactions and 5 genes.

1. acetyl-CoA C-acyltransferase (butanoyl-CoA) (r), EC 2.3.1.16, 2.3.1.9
   Acetyl-CoA + Butanoyl-CoA <=> 3-Oxohexanoyl-CoA + CoA  (cytosol)
   Genes: g.26553.CDS.2636 or g.26553.CDS.2636

2. acetyl-CoA C-acyltransferase (hexanoyl-CoA) (r), EC 2.3.1.9
   Acetyl-CoA + Hexanoyl-CoA (n-C6:0CoA) <=> 3-Oxooctanoyl-CoA + CoA  (cytosol)
   Genes: g.26553.CDS.2636

3. acetyl-CoA C-acyltransferase (octanoyl-CoA) (r), EC 2.3.1.16, 2.3.1.9
   Acetyl-CoA + Octanoyl-CoA (n-C8:0CoA) <=> 3-Oxodecanoyl-CoA + CoA  (cytosol)
   Genes: g.26553.CDS.2636

4. acetyl-CoA C-acyltransferase (decanoyl-CoA) (r), EC 2.3.1.9
   Acetyl-CoA + Decanoyl-CoA (n-C10:0CoA) <=> 3-Oxododecanoyl-CoA + CoA  (cytosol)
   Genes: g.26553.CDS.2636

5. acetyl-CoA C-acyltransferase (dodecanoyl-CoA) (r), EC 2.3.1.16, 2.3.1.9
   Acetyl-CoA + Dodecanoyl-CoA (n-C12:0CoA) <=> 3-Oxotetradecanoyl-CoA + CoA  (cytosol)
   Genes: g.26553.CDS.2636

6. acetyl-CoA C-acyltransferase (tetradecanoyl-CoA) (r), EC 2.3.1.155, 2.3.1.16, 2.3.1.9
   Acetyl-CoA + Tetradecanoyl-CoA (n-C14:0CoA) <=> 3-oxopalmitoyl-CoA(4-) + CoA  (cytosol)
   Genes: g.26553.CDS.2636

7. Acetyl Coenzyme A Carboxylase, EC 6.4.1.2
   Acetyl-CoA + ATP + Bicarbonate => ADP + H+ + Malonyl-CoA + phosphate  (cytosol)
   Genes: g.26553.CDS.3778

8. Malonyl Coenzyme A-Acp Transacylase, EC 2.3.1.-, 2.3.1.0, 2.3.1.39
   acyl carrier protein + Malonyl-CoA <=> CoA + Malonyl-[acyl-carrier protein]  (cytosol)
   Genes: g.26553.CDS.1770

9. Acetyl Coenzyme A Acp Transacylase, EC 2.3.1.-, 2.3.1.179, 2.3.1.180
   acyl carrier protein + Acetyl-CoA <=> Acetyl-ACP + CoA  (cytosol)
   Genes: g.26553.CDS.1879 and g.26553.CDS.1517

Subsystem: Fatty acid oxidation